A KEGG organism pathway
Organism: Francisella philomiragia O#319-036 (Prokaryotes > Bacteria > other Gammaproteobacteria > Francisella)
Projected from a reference pathway through KEGG orthologs, so not all of it need apply to this organism.

## Reaction sequence 1
(1) D-Fructose 6-phosphate => D-Glucosamine 6-phosphate. L-Glutamine + D-Fructose 6-phosphate <=> L-Glutamate + D-Glucosamine 6-phosphate (R00768, EC 2.6.1.16). Catalysed by glutamine---fructose-6-phosphate transaminase (isomerizing): LA56_258, glmS (LA56_1820).
(2) D-Glucosamine 6-phosphate <=> alpha-D-Glucosamine 1-phosphate. alpha-D-Glucosamine 1-phosphate <=> D-Glucosamine 6-phosphate (R02060, EC 5.4.2.10). Catalysed by phosphoglucosamine mutase: glmM (LA56_1200).
(3) alpha-D-Glucosamine 1-phosphate => N-Acetyl-alpha-D-glucosamine 1-phosphate. Acetyl-CoA + alpha-D-Glucosamine 1-phosphate <=> CoA + N-Acetyl-alpha-D-glucosamine 1-phosphate (R05332, EC 2.3.1.157). Catalysed by bifunctional UDP-N-acetylglucosamine pyrophosphorylase / glucosamine-1-phosphate N-acetyltransferase: glmU (LA56_1819).
(4) N-Acetyl-alpha-D-glucosamine 1-phosphate => UDP-N-acetyl-alpha-D-glucosamine. UTP + N-Acetyl-alpha-D-glucosamine 1-phosphate <=> Diphosphate + UDP-N-acetyl-alpha-D-glucosamine (R00416, EC 2.7.7.23). Catalysed by bifunctional UDP-N-acetylglucosamine pyrophosphorylase / glucosamine-1-phosphate N-acetyltransferase: glmU.
(5) UDP-N-acetyl-alpha-D-glucosamine => UDP-N-acetyl-3-(1-carboxyvinyl)-D-glucosamine. Phosphoenolpyruvate + UDP-N-acetyl-alpha-D-glucosamine <=> UDP-N-acetyl-3-(1-carboxyvinyl)-D-glucosamine + Orthophosphate (R00660, EC 2.5.1.7). Catalysed by UDP-N-acetylglucosamine 1-carboxyvinyltransferase: LA56_1787.
(6) UDP-N-acetyl-3-(1-carboxyvinyl)-D-glucosamine => UDP-N-acetylmuramate. UDP-N-acetylmuramate + NAD+ <=> UDP-N-acetyl-3-(1-carboxyvinyl)-D-glucosamine + NADH + H+ (R03191, EC 1.3.1.98). Catalysed by UDP-N-acetylmuramate dehydrogenase: murB (LA56_1788). Alternatively: UDP-N-acetylmuramate + NADP+ <=> UDP-N-acetyl-3-(1-carboxyvinyl)-D-glucosamine + NADPH + H+ (R03192, EC 1.3.1.98). Catalysed by UDP-N-acetylmuramate dehydrogenase: murB.

## Reaction sequence 2
(1) alpha-D-Glucose => alpha-D-Glucose 6-phosphate. ATP + alpha-D-Glucose <=> ADP + alpha-D-Glucose 6-phosphate (R01786, EC 2.7.1.2). Catalysed by glucokinase: glk (LA56_1796); glucokinase: LA56_94, LA56_369, LA56_93.
(2) alpha-D-Glucose 6-phosphate <=> D-Glucose 1-phosphate. D-Glucose 1-phosphate <=> alpha-D-Glucose 6-phosphate (R00959, EC 5.4.2.2). Catalysed by phosphoglucomutase: pgm (LA56_1860).
(3) D-Glucose 1-phosphate <=> UDP-glucose. UTP + D-Glucose 1-phosphate <=> Diphosphate + UDP-glucose (R00289, EC 2.7.7.9). Catalysed by UTP--glucose-1-phosphate uridylyltransferase: galU (LA56_313).

## Reaction sequence 3
(1) D-Fructose 6-phosphate <=> D-Mannose 6-phosphate. D-Mannose 6-phosphate <=> D-Fructose 6-phosphate (R00772, EC 5.3.1.8). Catalysed by mannose-6-phosphate isomerase: LA56_1749.
(2) D-Mannose 6-phosphate <=> D-Mannose 1-phosphate (R01818, EC 5.4.2.8). Catalysed by phosphomannomutase: LA56_908.
(3) D-Mannose 1-phosphate <=> GDP-mannose. GTP + D-Mannose 1-phosphate <=> Diphosphate + GDP-mannose (R00885, EC 2.7.7.13). Catalysed by mannose-1-phosphate guanylyltransferase: LA56_943.

## Reaction sequence 4
(1) alpha-D-Galactose => alpha-D-Galactose 1-phosphate. ATP + alpha-D-Galactose <=> ADP + alpha-D-Galactose 1-phosphate (R01092, EC 2.7.1.6). Catalysed by galactokinase: galK (LA56_334).
(2) alpha-D-Galactose 1-phosphate <=> UDP-alpha-D-galactose. UDP-glucose + alpha-D-Galactose 1-phosphate <=> D-Glucose 1-phosphate + UDP-alpha-D-galactose (R00955, EC 2.7.7.12). Catalysed by UDPglucose--hexose-1-phosphate uridylyltransferase: galT (LA56_335).

## Further reactions
- 1,6-Anhydro-N-acetyl-beta-muramate => N-Acetylmuramic acid 6-phosphate. ATP + 1,6-Anhydro-N-acetyl-beta-muramate + H2O <=> ADP + N-Acetylmuramic acid 6-phosphate (R12755, EC 2.7.1.170). Catalysed by anhydro-N-acetylmuramic acid kinase: LA56_806.
- UDP-glucose => UDP-glucuronate. UDP-glucose + H2O + 2 NAD+ <=> UDP-glucuronate + 2 NADH + 2 H+ (R00286, EC 1.1.1.22). Catalysed by UDPglucose 6-dehydrogenase: LA56_683.
- UDP-glucose <=> UDP-alpha-D-galactose (R00291, EC 5.1.3.2). Catalysed by UDP-glucose 4-epimerase: galE (LA56_688).
- UDP-N-acetyl-alpha-D-glucosamine <=> UDP-N-acetyl-D-mannosamine (R00420, EC 5.1.3.14). Catalysed by UDP-N-acetylglucosamine 2-epimerase (non-hydrolysing): LA56_1021.
- Chitin => N-Acetyl-D-glucosamine. Chitin + H2O <=> N-Acetyl-D-glucosamine + Chitin (R01206, EC 3.2.1.14). Catalysed by chitinase: LA56_103, LA56_737, LA56_106, LA56_1040.
- N-Acetyl-D-glucosamine 6-phosphate => D-Glucosamine 6-phosphate. N-Acetyl-D-glucosamine 6-phosphate + H2O <=> D-Glucosamine 6-phosphate + Acetate (R02059, EC 3.5.1.25). Catalysed by N-acetylglucosamine-6-phosphate deacetylase: nagA (LA56_279).
- Chitin => Chitobiose. Chitin + H2O <=> Chitobiose + Chitin (R02334, EC 3.2.1.14). Catalysed by chitinase: LA56_103, LA56_737, LA56_106, LA56_1040.
- Chitobiose => N-Acetyl-D-glucosamine. Chitobiose + H2O <=> 2 N-Acetyl-D-glucosamine (R00022, EC 3.2.1.52). Catalysed by beta-N-acetylhexosaminidase: LA56_365; hexosaminidase: LA56_260.
- N-Acetylmuramic acid 6-phosphate <=> N-Acetyl-D-glucosamine 6-phosphate. (R)-Lactate + N-Acetyl-D-glucosamine 6-phosphate <=> N-Acetylmuramic acid 6-phosphate + H2O (R08555, EC 4.2.1.126). Catalysed by N-acetylmuramic acid 6-phosphate etherase: murQ (LA56_1046).
- alpha-D-Glucose 6-phosphate <=> beta-D-Fructose 6-phosphate (R02740, EC 5.3.1.9). Catalysed by glucose-6-phosphate isomerase: pgi (LA56_155).
- alpha-D-Glucose 6-phosphate <=> D-Fructose 6-phosphate (R13199, EC 5.3.1.9). Catalysed by glucose-6-phosphate isomerase: pgi.
- D-Glucose 1-phosphate <=> ADP-glucose. ATP + D-Glucose 1-phosphate <=> Diphosphate + ADP-glucose (R00948, EC 2.7.7.27). Catalysed by glucose-1-phosphate adenylyltransferase: glgC (LA56_1861).
- GDP-L-fucose <=> GDP-4-dehydro-6-deoxy-D-mannose. GDP-L-fucose + NADP+ <=> GDP-4-dehydro-6-deoxy-D-mannose + NADPH + H+ (R05692, EC 1.1.1.271). Catalysed by GDP-L-fucose synthase: LA56_940.
- D-Fructose => D-Fructose 6-phosphate. ATP + D-Fructose <=> ADP + D-Fructose 6-phosphate (R00760, EC 2.7.1.4). Catalysed by fructokinase: LA56_137.

## Other genes on the map
- LA56_1020: nucleotide sugar dehydrogenase family protein [K02472; EC 1.1.1.336]
- LA56_921: hexapeptide repeat of succinyl-transferase family protein [K13018; EC 2.3.1.201]
- LA56_946: 3-beta hydroxysteroid dehydrogenase/isomerase family protein [K15912; EC 4.2.1.135]
- LA56_930: sugar O-acyltransferase, sialic acid O-acetyltransferase NeuD family protein [K15913; EC 2.3.1.203]
- gmd (LA56_942): GDP-mannose 4,6-dehydratase [K01711; EC 4.2.1.47]

The pathway described above: Amino sugar and nucleotide sugar metabolism - Francisella philomiragia O#319-036
KEGG pathway fpm00520
Class: Metabolism > Glycan biosynthesis and metabolism

## Modules complete in this genome
- UDP-Glc biosynthesis, Glc => UDP-Glc (M00549)
- UDP-Gal biosynthesis, Gal => UDP-Gal (M00554)
- UDP-GlcNAc biosynthesis, prokaryotes, Fru-6P => UDP-GlcNAc (M00909)
- UDP-MurNAc biosynthesis, Fru-6P => UDP-MurNAc (M00995)
- GDP-Man biosynthesis, Fru-6P => GDP-Man (M01000)
